P3_C2 (Mvgnu/glyclact): Transport, Outer Membrane Porin
Organism: an organism or community that the file does not name
139 reactions and 2 genes.
The model file names no subsystems; reactions are grouped by the subsystem or pathway that their identifiers have in BiGG, VMH, KEGG or MetaCyc, so a group may be only a fragment of its pathway.

reaction | equation | compartment | EC | gene rule | PMID
4HBAtex: 4-hydroxy-benzyl alcohol transport via diffusion (extracellular to periplasm) | 4-Hydroxy-benzyl alcohol [extracellular space] ⇌ 4-Hydroxy-benzyl alcohol [periplasm] | several | - | JDLLKACB_02392 | -
ACtex: Acetate transport via diffusion (extracellular to periplasm) | Acetate [extracellular space] ⇌ Acetate [periplasm] | several | - | JDLLKACB_02392 | -
BUTSO3tex: Butanesulfonate transport via diffusion (extracellular to periplasm) | Butanesulfonate [extracellular space] ⇌ Butanesulfonate [periplasm] | several | - | JDLLKACB_02392 | -
BUTtex: Butyrate transport via diffusion (extracellular to periplasm) | Butyrate (n-C4:0) [extracellular space] ⇌ Butyrate (n-C4:0) [periplasm] | several | - | JDLLKACB_02392 | -
CA2tex: Calcium (Ca+2) transport via diffusion (extracellular to periplasm) | Calcium [extracellular space] ⇌ Calcium [periplasm] | several | 3.6.3.8 | JDLLKACB_02392 | -
CD2tex: Cadmium (Cd+2) transport via diffusion (extracellular to periplasm) | Cadmium [extracellular space] ⇌ Cadmium [periplasm] | several | - | JDLLKACB_02392 | -
CLtex: Chloride (Cl-1) transport via diffusion (extracellular to periplasm) | Chloride [extracellular space] ⇌ Chloride [periplasm] | several | - | JDLLKACB_02392 | -
CO2tex: CO2 transport via diffusion (extracellular to periplasm) | CO2 [extracellular space] ⇌ CO2 [periplasm] | several | - | JDLLKACB_02392 (can also be spontaneous) | -
COBALT2tex: Cobalt (Co+2) transport via diffusion (extracellular to periplasm) | Co2+ [extracellular space] ⇌ Co2+ [periplasm] | several | - | JDLLKACB_02392 | -
CU2tex: Copper (Cu+2) transport via diffusion (extracellular to periplasm) | Copper [extracellular space] ⇌ Copper [periplasm] | several | - | JDLLKACB_02392 | -
CUtex: Copper (Cu+1) transport via diffusion (extracellular to periplasm) | Cu+ [extracellular space] ⇌ Cu+ [periplasm] | several | - | JDLLKACB_02392 | -
ETHSO3tex: Ethanesulfonate transport via diffusion (extracellular to periplasm) | Ethanesulfonate [extracellular space] ⇌ Ethanesulfonate [periplasm] | several | - | JDLLKACB_02392 | -
ETOHtex: Ethanol transport via diffusion (extracellular to periplasm) | Ethanol [extracellular space] ⇌ Ethanol [periplasm] | several | - | JDLLKACB_02392 | -
FE2tex: Iron (II) transport via diffusion (extracellular to periplasm) | Fe2+ [extracellular space] ⇌ Fe2+ [periplasm] | several | - | JDLLKACB_02392 or JDLLKACB_02652 | -
FE3tex: Iron (III) transport via diffusion (extracellular to periplasm) | Iron (Fe3+) [extracellular space] ⇌ Iron (Fe3+) [periplasm] | several | - | JDLLKACB_02392 | -
FORtex: Formate transport via diffusion (extracellular to periplasm) | Formate [extracellular space] ⇌ Formate [periplasm] | several | - | JDLLKACB_02392 | -
GALURtex: D-galacturonate transport via diffusion (extracellular to periplasm) | D-Galacturonate [extracellular space] ⇌ D-Galacturonate [periplasm] | several | - | JDLLKACB_02392 | -
GLCURtex: D-glucuronat transport via diffusion (extracellular to periplasm) | D-Glucuronate [extracellular space] ⇌ D-Glucuronate [periplasm] | several | - | JDLLKACB_02392 | -
GLYCtex: Glycerol transport via diffusion (extracellular to periplasm) | Glycerol [extracellular space] ⇌ Glycerol [periplasm] | several | - | JDLLKACB_02392 | -
H2O2tex: Hydrogen peroxide transport via diffusion (external) | Hydrogen peroxide [extracellular space] ⇌ Hydrogen peroxide [periplasm] | several | - | none (spontaneous) | -
H2Otex: H2O transport via diffusion (extracellular to periplasm) | H2O [extracellular space] ⇌ H2O [periplasm] | several | - | JDLLKACB_02392 (can also be spontaneous) | -
H2tex: Hydrogen transport via diffusion (extracellular to periplasm) | Hydrogen [extracellular space] ⇌ Hydrogen [periplasm] | several | - | JDLLKACB_02392 | -
HYXNtex: Hypoxanthine transport via diffusion (extracellular to periplasm) | Hypoxanthine [extracellular space] ⇌ Hypoxanthine [periplasm] | several | - | JDLLKACB_02392 | -
Htex: Proton transport via diffusion (extracellular to periplasm) | H+ [extracellular space] ⇌ H+ [periplasm] | several | - | JDLLKACB_02392 | -
ILEtex: L-isoleucine transport via diffusion (extracellular to periplasm) | L-Isoleucine [extracellular space] ⇌ L-Isoleucine [periplasm] | several | - | JDLLKACB_02392 | -
ISETACtex: Isethionate transport via diffusion (extracellular to periplasm) | Isethionic acid [extracellular space] ⇌ Isethionic acid [periplasm] | several | - | JDLLKACB_02392 | -
Ktex: Potassium transport via diffusion (extracellular to periplasm) | Potassium [extracellular space] ⇌ Potassium [periplasm] | several | - | JDLLKACB_02392 | -
LEUtex: L-leucine transport via diffusion (extracellular to periplasm) | L-Leucine [extracellular space] ⇌ L-Leucine [periplasm] | several | - | JDLLKACB_02392 | -
LYStex: L-lysine transport via diffusion (extracellular to periplasm) | L-Lysine [extracellular space] ⇌ L-Lysine [periplasm] | several | - | JDLLKACB_02392 | -
MEOHtex: Methanol transport via diffusion (extracellular to periplasm) | Methanol [extracellular space] ⇌ Methanol [periplasm] | several | - | JDLLKACB_02392 (can also be spontaneous) | -
MG2tex: Magnesium (Mg+2) transport via diffusion (extracellular to periplasm) | Magnesium [extracellular space] ⇌ Magnesium [periplasm] | several | - | JDLLKACB_02392 | -
MNtex: Manganese (Mn+2) transport via diffusion (extracellular to periplasm) | Manganese [extracellular space] ⇌ Manganese [periplasm] | several | - | JDLLKACB_02392 | -
MOBDtex: Molybdate transport via diffusion (extracellular to periplasm) | Molybdate [extracellular space] ⇌ Molybdate [periplasm] | several | - | JDLLKACB_02392 | -
MSO3tex: Methanesulfonate transport via diffusion (extracellular to periplasm) | Methanesulfonate [extracellular space] ⇌ Methanesulfonate [periplasm] | several | - | JDLLKACB_02392 | -
NAtex: Sodium transport via diffusion (extracellular to periplasm) | Sodium [extracellular space] ⇌ Sodium [periplasm] | several | - | JDLLKACB_02392 | -
NH4tex: Ammonia transport via diffusion (extracellular to periplasm) | Ammonium [extracellular space] ⇌ Ammonium [periplasm] | several | - | JDLLKACB_02392 (can also be spontaneous) | -
NI2tex: Nickel transport via diffusion (extracellular to periplasm) | Nickel [extracellular space] ⇌ Nickel [periplasm] | several | - | JDLLKACB_02392 | -
NO2tex: Nitrite transport via diffusion (extracellular to periplasm) | Nitrite [extracellular space] ⇌ Nitrite [periplasm] | several | - | JDLLKACB_02392 | -
NO3tex: Nitrate transport via diffusion (extracellular to periplasm) | Nitrate [extracellular space] ⇌ Nitrate [periplasm] | several | - | JDLLKACB_02392 | -
O2tex: Oxygen transport via diffusion (extracellular to periplasm) | O2 [extracellular space] ⇌ O2 [periplasm] | several | - | none (spontaneous) | -
PItex: Phosphate transport via diffusion (extracellular to periplasm) | Phosphate [extracellular space] ⇌ Phosphate [periplasm] | several | - | JDLLKACB_02392 | -
PPAtex: Propionate transport via diffusion | Propionate (n-C3:0) [extracellular space] ⇌ Propionate (n-C3:0) [periplasm] | several | - | JDLLKACB_02392 | -
PYRtex: Pyruvate transport via diffusion (extracellular to periplasm) | Pyruvate [extracellular space] ⇌ Pyruvate [periplasm] | several | - | JDLLKACB_02392 | -
SO3tex: Sulfite transport via diffusion (extracellular to periplasm) | Sulfite [extracellular space] ⇌ Sulfite [periplasm] | several | - | JDLLKACB_02392 | -
SO4tex: Sulfate transport via diffusion (extracellular to periplasm) | Sulfate [extracellular space] ⇌ Sulfate [periplasm] | several | - | JDLLKACB_02392 | -
SULFACtex: Sulfoaceate transport via diffusion (extracellular to periplasm) | Sulfoacetate [extracellular space] ⇌ Sulfoacetate [periplasm] | several | - | JDLLKACB_02392 | -
TAURtex: Taurine transport via diffusion (extracellular to periplasm) | Taurine [extracellular space] ⇌ Taurine [periplasm] | several | - | JDLLKACB_02392 | -
TSULtex: Thiosulfate transport via diffusion (extracellular to periplasm) | Thiosulfate [extracellular space] ⇌ Thiosulfate [periplasm] | several | - | JDLLKACB_02392 | -
VALtex: L-valine transport via diffusion (extracellular to periplasm) | L-Valine [extracellular space] ⇌ L-Valine [periplasm] | several | - | JDLLKACB_02392 | -
Zn2tex: Zinc (Zn+2) transport via diffusion (extracellular to periplasm) | Zinc [extracellular space] ⇌ Zinc [periplasm] | several | - | JDLLKACB_02392 | -
Boundary reactions, extracellular space, both ways: 3,4-Dihydroxyphenylacetaldehyde; L-alanine-D-glutamate-meso-2,6-diaminoheptanedioate; 4-Hydroxyphenylacetaldehyde; 4 Hydroxyphenylacetic acid C8H8O3; 4-Aminobutanoate; N-Acetyl-D-glucosamine; N-Acetyl-D-mannosamine; Cis-Aconitate; O-Acetyl-L-serine; 2-Aminoethylphosphonate; Agmatine; D-Alanyl-D-alanine; L-Alanine; D-Allose; AMP; N-Acetyl-D-glucosamine(anhydrous)N-Acetylmuramic acid; L-Arginine; L-Ascorbate; Arsenite; L-Aspartate; Beta-Alanine; N,N'-diacetylchitobiose; Cellobiose; CMP; Chloramphenicol; L-Carnitine; Hydrogen cyanide; DAMP; Decanoate (n-C10:0); DCMP; DGMP; Deoxyguanosine; DIMP C10H12N4O7P; Deoxyinosine; Dopamine; D-Serine; DTMP; DUMP; D-Fructose; Sn-Glycero-3-phosphocholine; Sn-Glycero-3-phosphoethanolamine; Sn-Glycero-3-phospho-1-inositol; Glycerophosphoserine; D-Galactarate; Galactitol; D-Glucosamine; D-Glucarate; L-Glutamine; Glycine betaine; Glycerol 2-phosphate; (R)-Glycerate; Glycolate; Glycine; GMP; Guanosine; 3-hydroxycinnamic acid; L-Histidine; 3-(3-hydroxy-phenyl)propionate; Hexanoate (n-C6:0); Isocitrate; IMP; Indole; L-alanine-L-glutamate; L-Malate; 2(alpha-D-Mannosyl)-D-glycerate; D-Mannose; D-Methionine; D-Mannitol; NMN; Octanoate (n-C8:0); Phenethylamine; L-Prolinylglycine; L-Proline; Putrescine; D-Ribose; D-Sorbitol; Selenate; Shikimate; Selenite; Sucrose; Thiocyanate; Thymidine; Trehalose; Tetracycline; Tyramine; UMP; Xanthosine 5'-phosphate; Xanthosine; D-Xylose.